One subsystem of blankName (QuantitativeBiology/ai-hackathon-humangem), a genome-scale metabolic model of Homo sapiens: 95 reactions and 69 genes.

reaction | equation | compartment | EC | gene rule | PMID
MAR01532 | dimethylallyl-PP + farnesyl-PP => PPi + trans,trans,cis-geranyl-geranyl-pp | cytosol | 2.5.1.10 | GGPS1 or FDPS | 9741684, 9054372
(2E,6E)-farnesyl-diphosphate:isopentenyl-diphosphate cistransferase (adding 10-55 isopentenyl units) | 16 isopentenyl-pPP + trans,trans,cis-geranyl-geranyl-pp => dehydrodolichol-diphosphate + 16 PPi | cytosol | 2.5.1.87 | DHDDS | -
MAR07258 | dehydrodolichol-diphosphate + H2O => dehydrodolichol-phosphate + H+ + Pi | cytosol | - | - | -
MAR07259 | dehydrodolichol-phosphate + H2O => dehydrodolichol + Pi | cytosol | - | - | -
MAR07260 | dehydrodolichol + H+ + NADPH => dolichol + NADP+ | cytosol | - | - | -
CTP:dolichol O-phosphotransferase | CTP + dolichol => CDP + dolichyl-phosphate + H+ | cytosol | 2.7.1.108 | DOLK | -
UDP-N-acetyl-D-glucosamine:dolichyl-phosphate N-acetyl-D-glucosamine phosphotransferase | dolichyl-phosphate + UDP-N-acetylglucosamine => N-acetyl-D-glucosaminyldiphosphodolichol + UMP | cytosol | 2.7.8.15 | DPAGT1 | -
MAR07265 | N-acetyl-D-glucosaminyldiphosphodolichol + UDP-N-acetylglucosamine => H+ + N,N-chitobiosyldiphosphodolichol + UDP | cytosol | 2.4.1.141 | ALG13 or ALG14 | -
MAR07266 | GDP-mannose + N,N-chitobiosyldiphosphodolichol => beta-D-mannosyldiacetylchitobiosyldiphosphodolichol + GDP + H+ | cytosol | 2.4.1.142 | ALG1 | -
GDPmannose:glycolipid 1,3-alpha-D-mannosyltransferase | beta-D-mannosyldiacetylchitobiosyldiphosphodolichol + GDP-mannose => alpha-D-mannosyl-beta-D-mannosyl-diacetylchitobiosyldiphosphodolichol + GDP + H+ | cytosol | 2.4.1.132 | ALG2 | -
GDP-D-mannose:D-Man-alpha-(1->3)-D-Man-beta-(1->4)-D-GlcNAc-beta-(1->4)-D-GlcNAc-diphosphodolichol alpha-6-mannosyltransferase | alpha-D-mannosyl-beta-D-mannosyl-diacetylchitobiosyldiphosphodolichol + GDP-mannose => G00005 + GDP + H+ | cytosol | 2.4.1.257 | ALG2 | -
GDP-mannose:glycolipid 1,2-alpha-D-mannosyltransferase | G00005 + GDP-mannose => G10526 + GDP + H+ | cytosol | 2.4.1.131 | ALG11 | -
GDP-mannose:glycolipid 1,2-alpha-D-mannosyltransferase | G10526 + GDP-mannose => G00006 + GDP + H+ | cytosol | 2.4.1.131 | ALG11 | -
GDPmannose:dolichyl-phosphate O-beta-D-mannosyltransferase | dolichyl-phosphate + GDP-mannose => dolichyl-phosphate-D-mannose + GDP | cytosol | 2.4.1.83 | (DPM1 and DPM2 and DPM3) or ALG12 | -
UDPglucose:Dolichyl-Phosphate Beta-D-Glucosyltransferase (Liver) | dolichyl-phosphate + UDP-glucose => UDP + dolichyl-D-glucosyl-phosphate | cytosol | 2.4.1.117 | ALG5 | 8280060
Dolichyl Beta-D-Glucosyl Phosphate Flippase (Liver) | dolichyl-D-glucosyl-phosphate [cytosol] => dolichyl-D-glucosyl-phosphate [endoplasmic reticulum] | several | - | - | 12137737
dolichyl beta-D-glucosyl phosphate:D-Man-alpha-(1->2)-D-Man-alpha-(1->2)-D-Man-alpha-(1->3)-[D-Man-alpha-(1->2)-D-Man-alpha-(1->3)-[D-Man-alpha-(1->2)-D-Man-alpha-(1->6)]-D-Man-alpha-(1->6)]-D-Man-beta-(1->4)-D-GlcNAc-beta-(1->4)-D-GlcNAc-diphosphodolichol alpha-1,3-glucosyltransferase | dolichyl-D-glucosyl-phosphate + G00007 => dolichyl-phosphate + G10598 + H+ | endoplasmic reticulum | 2.4.1.267 | ALG6 | -
MAR07261 | dolichyl-phosphate + H2O => dolichol + Pi | endoplasmic reticulum | 2.4.1.256 | ALG10 | -
Dolichol Diffusion, Human (Uterus) | dolichol [endoplasmic reticulum] <=> dolichol [cytosol] | several | 3.6.1.43 | - | -
UDPglucose:dolichyl-phosphate beta-D-glucosyltransferase | dolichyl-phosphate + UDP-glucose => dolichyl-D-glucosyl-phosphate + UDP | endoplasmic reticulum | 2.4.1.117 | ALG5 | -
dolichyl beta-D-glucosyl phosphate:D-Glc-alpha-(1->3)-D-Man-alpha-(1->2)-D-Man-alpha-(1->2)-D-Man-alpha-(1->3)-[D-Man-alpha-(1->2)-D-Man-alpha-(1->3)-[D-Man-alpha-(1->2)-D-Man-alpha-(1->6)]-D-Man-alpha-(1->6)]-D-Man-beta-(1->4)-D-GlcNAc-beta-(1->4)-D-GlcNAc-diphosphodolichol alpha-1,3-glucosyltransferase | dolichyl-D-glucosyl-phosphate + G10598 => dolichyl-phosphate + G10599 + H+ | endoplasmic reticulum | 2.4.1.265 | ALG8 | -
dolichyl beta-D-glucosyl phosphate:D-Glc-alpha-(1->3)-D-Glc-alpha-(1->3)-D-Man-alpha-(1->2)-D-Man-alpha-(1->2)-D-Man-alpha-(1->3)-[D-Man-alpha-(1->2)-D-Man-alpha-(1->3)-[D-Man-alpha-(1->2)-D-Man-alpha-(1->6)]-D-Man-alpha-(1->6)]-D-Man-beta-(1->4)-D-GlcNAc-beta-(1->4)-D-GlcNAc-diphosphodolichol alpha-1,2-glucosyltransferase | dolichyl-D-glucosyl-phosphate + G10599 => (Glc)3 (GlcNAc)2 (Man)9 (PP-Dol)1 + dolichyl-phosphate + H+ | endoplasmic reticulum | 2.4.1.256 | ALG10 or ALG10B or ALG8 | -
MAR07285 | (Glc)3 (GlcNAc)2 (Man)9 (PP-Dol)1 + [protein]-L-asparagine => (alpha-D-Glucosyl)3-(alpha-D-mannosyl)8-beta-D-mannosyl-diacetylchitobiosyl-L-asparagine (protein) + dolichyl-diphosphate + H+ | endoplasmic reticulum | 2.4.99.18 | (RPN2 and DAD1 and STT3A and RPN1 and DDOST) or (TUSC3 and RPN2 and DAD1 and STT3B and RPN1 and DDOST) | -
MAR07286 | (alpha-D-Glucosyl)3-(alpha-D-mannosyl)8-beta-D-mannosyl-diacetylchitobiosyl-L-asparagine (protein) + H2O => (alpha-D-Glucosyl)2-(alpha-D-mannosyl)8-beta-D-mannosyl-diacetylchitobiosyl-L-asparagine (protein) + glucose | endoplasmic reticulum | 3.2.1.106 | MOGS | -
MAR07287 | (alpha-D-Glucosyl)2-(alpha-D-mannosyl)8-beta-D-mannosyl-diacetylchitobiosyl-L-asparagine (protein) + H2O => (alpha-D-Glucosyl)-(alpha-D-mannosyl)8-beta-D-mannosyl-diacetylchitobiosyl-L-asparagine (protein) + glucose | endoplasmic reticulum | 3.2.1.84 | GANAB | -
MAR07288 | (alpha-D-Glucosyl)-(alpha-D-mannosyl)8-beta-D-mannosyl-diacetylchitobiosyl-L-asparagine (protein) + H2O => glucosyl-(alpha-D-mannosyl)7-beta-D-mannosyl-diacetylchitobiosyl-L-asparagine, isoform C (protein) + mannose | endoplasmic reticulum | - | - | -
MAR07291 | glucosyl-(alpha-D-mannosyl)7-beta-D-mannosyl-diacetylchitobiosyl-L-asparagine, isoform C (protein) + H2O => glucosyl-(alpha-D-mannosyl)6-beta-D-mannosyl-diacetylchitobiosyl-L-asparagine (protein) + mannose | endoplasmic reticulum | 3.2.1.113 | MAN1A1 or MAN1C1 or MAN1B1 or MAN1A2 | -
MAR07289 | (alpha-D-Glucosyl)-(alpha-D-mannosyl)8-beta-D-mannosyl-diacetylchitobiosyl-L-asparagine (protein) + H2O => glucosyl-(alpha-D-mannosyl)7-beta-D-mannosyl-diacetylchitobiosyl-L-asparagine, isoform B (protein) + mannose | endoplasmic reticulum | 3.2.1.113 | MAN1A1 or MAN1C1 or MAN1B1 or MAN1A2 | -
MAR07292 | glucosyl-(alpha-D-mannosyl)7-beta-D-mannosyl-diacetylchitobiosyl-L-asparagine, isoform B (protein) + H2O => glucosyl-(alpha-D-mannosyl)6-beta-D-mannosyl-diacetylchitobiosyl-L-asparagine (protein) + mannose | endoplasmic reticulum | - | - | -
MAR07290 | (alpha-D-Glucosyl)-(alpha-D-mannosyl)8-beta-D-mannosyl-diacetylchitobiosyl-L-asparagine (protein) + H2O => (alpha-D-mannosyl)8-beta-D-mannosyl-diacetylchitobiosyl-L-asparagine (protein) + glucose | endoplasmic reticulum | - | - | -
MAR07293 | (alpha-D-mannosyl)8-beta-D-mannosyl-diacetylchitobiosyl-L-asparagine (protein) + H2O => (alpha-D-mannosyl)7-beta-D-mannosyl-diacetylchitobiosyl-L-asparagine, isoform B (protein) + mannose | endoplasmic reticulum | 3.2.1.113 | MAN1A1 or MAN1C1 or MAN1B1 or MAN1A2 | -
Dolichyl-diphosphate phosphohydrolase | dolichyl-diphosphate + H2O => dolichyl-phosphate + H+ + Pi | endoplasmic reticulum | - | DOLPP1 | -
MAR08692 | dolichyl-D-glucosyl-phosphate + H2O => dolichyl-phosphate + glucose + H+ | endoplasmic reticulum | - | - | -
Dolichyl-diphosphate phosphohydrolase | dolichyl-diphosphate + H2O => dolichyl-phosphate + H+ + Pi | cytosol | 3.6.1.43 | DOLPP1 | -
MAR07274 | dolichyl-phosphate-D-mannose + G00006 => dolichyl-phosphate + G10595 + H+ | endoplasmic reticulum | 2.4.1.258 | ALG3 | -
MAR07275 | dolichyl-phosphate-D-mannose + G10595 => dolichyl-phosphate + G10596 + H+ | endoplasmic reticulum | 2.4.1.259 | (DPM1 and DPM2 and DPM3) or ALG9 | -
MAR07276 | dolichyl-phosphate-D-mannose + G10596 => dolichyl-phosphate + G10597 + H+ | endoplasmic reticulum | 2.4.1.260 | ALG12 or ALG3 | -
MAR07277 | dolichyl-phosphate-D-mannose + G10597 => dolichyl-phosphate + G00007 + H+ | endoplasmic reticulum | 2.4.1.261 | ALG9 | -
MAR07301 | (alpha-D-Glucosyl)3-(alpha-D-mannosyl)8-beta-D-mannosyl-diacetylchitobiosyl-L-asparagine (protein) + 4 H2O => (alpha-D-mannosyl)7-beta-D-mannosyl-diacetylchitobiosyl-L-asparagine, isoform A (protein) + 3 glucose + mannose | Golgi apparatus | - | - | -
MAR07310 | (alpha-D-mannosyl)7-beta-D-mannosyl-diacetylchitobiosyl-L-asparagine, isoform A (protein) + H2O => (alpha-D-mannosyl)6-beta-D-mannosyl-diacetylchitobiosyl-L-asparagine (protein) (A) + mannose | Golgi apparatus | 3.2.1.113 | MAN1A1 or MAN1C1 or MAN1B1 or MAN1A2 | -
MAR07315 | (alpha-D-mannosyl)6-beta-D-mannosyl-diacetylchitobiosyl-L-asparagine (protein) (A) + H2O => (alpha-D-mannosyl)5-beta-D-mannosyl-diacetylchitobiosyl-L-asparagine (protein) (C) + mannose | Golgi apparatus | 3.2.1.113 | MAN1A1 or MAN1C1 or MAN1B1 or MAN1A2 | -
MAR07320 | (alpha-D-mannosyl)5-beta-D-mannosyl-diacetylchitobiosyl-L-asparagine (protein) (C) + H2O => (alpha-D-mannosyl)4-beta-D-mannosyl-diacetylchitobiosyl-L-asparagine (protein) + mannose | Golgi apparatus | 3.2.1.113 | MAN1A1 or MAN1C1 or MAN1B1 or MAN1A2 | -
MAR07323 | (alpha-D-mannosyl)4-beta-D-mannosyl-diacetylchitobiosyl-L-asparagine (protein) + UDP-N-acetylglucosamine => H+ + nm4masn + UDP | Golgi apparatus | 2.4.1.101 | MGAT1 | -
MAR07324 | 2 H2O + nm4masn => 2 mannose + nm2masn | Golgi apparatus | 3.2.1.114 | MAN2A1 or MAN2A2 | -
MAR07325 | nm2masn + UDP-N-acetylglucosamine => H+ + n2m2masn + UDP | Golgi apparatus | 2.4.1.143 | MGAT2 | -
MAR07326 | n2m2masn + UDP-N-acetylglucosamine => H+ + n2m2nmasn + UDP | Golgi apparatus | 2.4.1.144 | MGAT3 | -
MAR07327 | n2m2masn + UDP-N-acetylglucosamine => G00020 + H+ + UDP | Golgi apparatus | 2.4.1.145 | MGAT4A or MGAT4B or MGAT4C | -
MAR07328 | G00020 + UDP-N-acetylglucosamine => G00021 + H+ + UDP | Golgi apparatus | 2.4.1.155 | MGAT5 | -
MAR07329 | G00021 + UDP-N-acetylglucosamine => G00022 + H+ + UDP | Golgi apparatus | 2.4.1.201 | MGAT4C | 10570912
MAR07332 | GDP-L-fucose + n2m2masn => fn2m2masn + GDP + H+ | Golgi apparatus | 2.4.1.68 | FUT8 | -
MAR07333 | fn2m2masn + 2 UDP-galactose => 2 H+ + l2fn2m2masn + 2 UDP | Golgi apparatus | 2.4.1.38 | B4GALT1 or B4GALT2 or B4GALT5 or B4GALT3 | -
MAR07334 | 2 CMP-N-acetylneuraminate + l2fn2m2masn => 2 CMP + 2 H+ + PA6 | Golgi apparatus | 2.4.99.1 | ST6GAL1 or ST6GAL2 | -
MAR08693 | n2m2masn + UDP-N-acetylglucosamine => H+ + n3m2masn + UDP | Golgi apparatus | 2.4.1.145 | MGAT4A or MGAT4B or MGAT4C | -
MAR08694 | n3m2masn + UDP-N-acetylglucosamine => H+ + n4m2masn + UDP | Golgi apparatus | 2.4.1.155 | MGAT5 | -
MAR08695 | n4m2masn + UDP-N-acetylglucosamine => H+ + n5m2masn + UDP | Golgi apparatus | - | - | -
MAR07313 | (alpha-D-mannosyl)7-beta-D-mannosyl-diacetylchitobiosyl-L-asparagine, isoform A (protein) + H2O => (alpha-D-mannosyl)6-beta-D-mannosyl-diacetylchitobiosyl-L-asparagine (protein) (C) + mannose | Golgi apparatus | 3.2.1.113 | MAN1A1 or MAN1C1 or MAN1B1 or MAN1A2 | -
MAR07319 | (alpha-D-mannosyl)6-beta-D-mannosyl-diacetylchitobiosyl-L-asparagine (protein) (C) + H2O => (alpha-D-mannosyl)5-beta-D-mannosyl-diacetylchitobiosyl-L-asparagine (protein) (C) + mannose | Golgi apparatus | 3.2.1.113 | MAN1A1 or MAN1C1 or MAN1B1 or MAN1A2 | -
MAR07302 | (alpha-D-Glucosyl)2-(alpha-D-mannosyl)8-beta-D-mannosyl-diacetylchitobiosyl-L-asparagine (protein) + 3 H2O => (alpha-D-mannosyl)7-beta-D-mannosyl-diacetylchitobiosyl-L-asparagine, isoform A (protein) + 2 glucose + mannose | Golgi apparatus | - | - | -
MAR07303 | (alpha-D-Glucosyl)-(alpha-D-mannosyl)8-beta-D-mannosyl-diacetylchitobiosyl-L-asparagine (protein) + 2 H2O => (alpha-D-mannosyl)7-beta-D-mannosyl-diacetylchitobiosyl-L-asparagine, isoform A (protein) + glucose + mannose | Golgi apparatus | - | - | -
MAR07304 | glucosyl-(alpha-D-mannosyl)7-beta-D-mannosyl-diacetylchitobiosyl-L-asparagine, isoform C (protein) + 2 H2O => (alpha-D-mannosyl)6-beta-D-mannosyl-diacetylchitobiosyl-L-asparagine (protein) (C) + glucose + mannose | Golgi apparatus | - | - | -
MAR07305 | glucosyl-(alpha-D-mannosyl)7-beta-D-mannosyl-diacetylchitobiosyl-L-asparagine, isoform B (protein) + 2 H2O => (alpha-D-mannosyl)6-beta-D-mannosyl-diacetylchitobiosyl-L-asparagine (protein) (B2) + glucose + mannose | Golgi apparatus | - | - | -
MAR07317 | (alpha-D-mannosyl)6-beta-D-mannosyl-diacetylchitobiosyl-L-asparagine (protein) (B2) + H2O => (alpha-D-mannosyl)5-beta-D-mannosyl-diacetylchitobiosyl-L-asparagine (protein) (B1) + mannose | Golgi apparatus | 3.2.1.113 | MAN1A1 or MAN1C1 or MAN1B1 or MAN1A2 | -
MAR07321 | (alpha-D-mannosyl)5-beta-D-mannosyl-diacetylchitobiosyl-L-asparagine (protein) (B1) + H2O => (alpha-D-mannosyl)4-beta-D-mannosyl-diacetylchitobiosyl-L-asparagine (protein) + mannose | Golgi apparatus | 3.2.1.113 | MAN1A1 or MAN1C1 or MAN1B1 or MAN1A2 | -
MAR07318 | (alpha-D-mannosyl)6-beta-D-mannosyl-diacetylchitobiosyl-L-asparagine (protein) (B2) + H2O => (alpha-D-mannosyl)5-beta-D-mannosyl-diacetylchitobiosyl-L-asparagine (protein) (B2) + mannose | Golgi apparatus | 3.2.1.113 | MAN1A1 or MAN1C1 or MAN1B1 or MAN1A2 | -
MAR07322 | (alpha-D-mannosyl)5-beta-D-mannosyl-diacetylchitobiosyl-L-asparagine (protein) (B2) + H2O => (alpha-D-mannosyl)4-beta-D-mannosyl-diacetylchitobiosyl-L-asparagine (protein) + mannose | Golgi apparatus | 3.2.1.113 | MAN1A1 or MAN1C1 or MAN1B1 or MAN1A2 | -
MAR07306 | glucosyl-(alpha-D-mannosyl)6-beta-D-mannosyl-diacetylchitobiosyl-L-asparagine (protein) + 2 H2O => (alpha-D-mannosyl)5-beta-D-mannosyl-diacetylchitobiosyl-L-asparagine (protein) (B1) + glucose + mannose | Golgi apparatus | - | - | -
MAR07308 | (alpha-D-mannosyl)8-beta-D-mannosyl-diacetylchitobiosyl-L-asparagine (protein) + H2O => (alpha-D-mannosyl)7-beta-D-mannosyl-diacetylchitobiosyl-L-asparagine, isoform A (protein) + mannose | Golgi apparatus | 3.2.1.113 | MAN1A1 or MAN1C1 or MAN1B1 or MAN1A2 | -
MAR07309 | (alpha-D-mannosyl)8-beta-D-mannosyl-diacetylchitobiosyl-L-asparagine (protein) + H2O => (alpha-D-mannosyl)7-beta-D-mannosyl-diacetylchitobiosyl-L-asparagine, isoform C (protein) + mannose | Golgi apparatus | 3.2.1.113 | MAN1A1 or MAN1C1 or MAN1B1 or MAN1A2 | -
MAR07314 | (alpha-D-mannosyl)7-beta-D-mannosyl-diacetylchitobiosyl-L-asparagine, isoform C (protein) + H2O => (alpha-D-mannosyl)6-beta-D-mannosyl-diacetylchitobiosyl-L-asparagine (protein) (C) + mannose | Golgi apparatus | 3.2.1.113 | MAN1A1 or MAN1C1 or MAN1B1 or MAN1A2 | -
MAR07311 | (alpha-D-mannosyl)7-beta-D-mannosyl-diacetylchitobiosyl-L-asparagine, isoform B (protein) + H2O => (alpha-D-mannosyl)6-beta-D-mannosyl-diacetylchitobiosyl-L-asparagine (protein) (B1) + mannose | Golgi apparatus | 3.2.1.113 | MAN1A1 or MAN1C1 or MAN1B1 or MAN1A2 | -
MAR07316 | (alpha-D-mannosyl)6-beta-D-mannosyl-diacetylchitobiosyl-L-asparagine (protein) (B1) + H2O => (alpha-D-mannosyl)5-beta-D-mannosyl-diacetylchitobiosyl-L-asparagine (protein) (B1) + mannose | Golgi apparatus | 3.2.1.113 | MAN1A1 or MAN1C1 or MAN1B1 or MAN1A2 | -
MAR07312 | (alpha-D-mannosyl)7-beta-D-mannosyl-diacetylchitobiosyl-L-asparagine, isoform B (protein) + H2O => (alpha-D-mannosyl)6-beta-D-mannosyl-diacetylchitobiosyl-L-asparagine (protein) (B2) + mannose | Golgi apparatus | 3.2.1.113 | MAN1A1 or MAN1C1 or MAN1B1 or MAN1A2 | -
MAR07580 | H2O + PA6 => 6-deoxy-L-galactose + de-Fuc form of PA6 | extracellular | 3.2.1.51 | FUCA2 or FUCA1 | -
MAR07582 | H2O + PA6 => 6-deoxy-L-galactose + de-Fuc form of PA6 | lysosome | 3.2.1.51 | FUCA2 or FUCA1 | -
MAR07574 | de-Fuc form of PA6 + H2O => [protein]-L-asparagine + de-Fuc form of PA6 (wo peptide linkage) | lysosome | 3.5.1.26 | AGA | -
MAR07575 | de-Fuc form of PA6 (wo peptide linkage) + H2O => de-Fuc, GlcNAc removed PA6 (wo peptide linkage) + N-acetylglucosamine | lysosome | 3.2.1.96 | ENGASE | -
MAR07576 | de-Fuc, GlcNAc removed PA6 (wo peptide linkage) + 2 H2O => l2n2m2mn + 2 N-acetylneuraminate | lysosome | 3.4.16.5, 3.2.1.18, 3.2.1.23 | CTSA or NEU2 or NEU3 or GLB1 or NEU4 or NEU1 | -
MAR07577 | 2 H2O + l2n2m2mn => 2 galactose + n2m2mn | lysosome | 3.1.6.4, 3.2.1.18, 3.2.1.23, 3.4.16.5 | CTSA and GALNS and GLB1 and NEU1 | -
MAR07578 | 2 H2O + n2m2mn => (alpha-D-mannosyl)2-beta-D-mannosyl-N-acetylglucosamine + 2 N-acetylglucosamine | lysosome | 3.2.1.52 | HEXB or HEXD or HEXA | -
MAR07428 | (alpha-D-mannosyl)2-beta-D-mannosyl-N-acetylglucosamine + 2 H2O => beta-1,4-mannose-N-acetylglucosamine + 2 mannose | lysosome | 3.2.1.24 | MAN2B2 or MAN2B1 or MAN2C1 | -
MAR07429 | beta-1,4-mannose-N-acetylglucosamine + H2O => mannose + N-acetylglucosamine | lysosome | 3.2.1.25 | MANBA | -
MAR07585 | H2O + n2m2nmasn => [protein]-L-asparagine + n2m2nm | lysosome | 3.5.1.26 | AGA | -
MAR07586 | H2O + n2m2nm => n2m2nmn + N-acetylglucosamine | lysosome | - | ENGASE | -
MAR07587 | 3 H2O + n2m2nmn => (alpha-D-mannosyl)2-beta-D-mannosyl-N-acetylglucosamine + 3 N-acetylglucosamine | lysosome | 3.2.1.52 | HEXB or HEXD or HEXA | -
Alpha-Mannosidase | 2 H2O + (alpha-D-mannosyl)2-beta-D-mannosyl-N-acetylglucosamine => 2 mannose + beta-1,4-mannose-N-acetylglucosamine | cytosol | 3.2.1.24 | MAN2C1 | -
Endo-Beta-N-Acetylglucosaminidase | H2O + de-Fuc form of PA6 (wo peptide linkage) => N-acetylglucosamine + de-Fuc, GlcNAc removed PA6 (wo peptide linkage) | cytosol | 3.2.1.96 | ENGASE | 12114544
Sialidase | 2 H2O + de-Fuc, GlcNAc removed PA6 (wo peptide linkage) => 2 N-acetylneuraminate + l2n2m2mn | cytosol | 3.2.1.18 | NEU2 or NEU4 | 10191093
Endo-Beta-N-Acetylglucosaminidase | H2O + n2m2nm => N-acetylglucosamine + n2m2nmn | cytosol | 3.2.1.96 | ENGASE | 12114544
Endomannosidase (Glc1Man-Producing), Golgi Apparatus | (alpha-D-Glucosyl)-(alpha-D-mannosyl)8-beta-D-mannosyl-diacetylchitobiosyl-L-asparagine (protein) + H2O => (alpha-D-mannosyl)7-beta-D-mannosyl-diacetylchitobiosyl-L-asparagine, isoform A (protein) + Glucose-1,3-Mannose Oligosaccharide | Golgi apparatus | - | - | 11007802, 12770767
Endomannosidase (Glc2Man-Producing), Golgi Apparatus | (alpha-D-Glucosyl)2-(alpha-D-mannosyl)8-beta-D-mannosyl-diacetylchitobiosyl-L-asparagine (protein) + H2O => (alpha-D-mannosyl)7-beta-D-mannosyl-diacetylchitobiosyl-L-asparagine, isoform A (protein) + (2)[Glucose-1,3]-Mannose Oligosaccharide | Golgi apparatus | 3.2.1.96 | - | 11007802, 12770767
Endomannosidase (Glc3Man-Producing), Golgi Apparatus | (alpha-D-Glucosyl)3-(alpha-D-mannosyl)8-beta-D-mannosyl-diacetylchitobiosyl-L-asparagine (protein) + H2O => (alpha-D-mannosyl)7-beta-D-mannosyl-diacetylchitobiosyl-L-asparagine, isoform A (protein) + Glucose-1,2-(2)[Glucose-1,3]-Mannose Oligosaccharide | Golgi apparatus | 3.2.1.96 | - | 11007802, 12770767
Endomannosidase (M6Masnc-Producing), Golgi Apparatus | glucosyl-(alpha-D-mannosyl)7-beta-D-mannosyl-diacetylchitobiosyl-L-asparagine, isoform C (protein) + H2O => (alpha-D-mannosyl)6-beta-D-mannosyl-diacetylchitobiosyl-L-asparagine (protein) (C) + Glucose-1,3-Mannose Oligosaccharide | Golgi apparatus | 3.2.1.96 | - | 11007802
Endomannosidase (M6Masnb2-Producing), Golgi Apparatus | glucosyl-(alpha-D-mannosyl)7-beta-D-mannosyl-diacetylchitobiosyl-L-asparagine, isoform B (protein) + H2O => (alpha-D-mannosyl)6-beta-D-mannosyl-diacetylchitobiosyl-L-asparagine (protein) (B2) + Glucose-1,3-Mannose Oligosaccharide | Golgi apparatus | 3.2.1.96 | - | -
Endomannosidase (M5Masnb1-Producing), Golgi Apparatus | glucosyl-(alpha-D-mannosyl)6-beta-D-mannosyl-diacetylchitobiosyl-L-asparagine (protein) + H2O => (alpha-D-mannosyl)5-beta-D-mannosyl-diacetylchitobiosyl-L-asparagine (protein) (B1) + Glucose-1,3-Mannose Oligosaccharide | Golgi apparatus | 3.2.1.96 | - | -
Farnesyltranstransferase (Trans, Trans, Cis-Geranylgeranyl Diphosphate-Generating) | farnesyl-PP + isopentenyl-pPP => PPi + trans,trans,cis-geranyl-geranyl-pp | cytosol | 6.3.2.17 | - | -

Subsystem: N-glycan metabolism